Valine, leucine and isoleucine degradation in Allocoprococcus comes
Subsystem of 410072.0 (lanl/friendlyNets), a genome-scale metabolic model of Allocoprococcus comes. It holds 5 reactions and 4 genes.
The model file names no subsystems; reactions are grouped by the subsystem or pathway that their identifiers have in BiGG, VMH, KEGG or MetaCyc, so a group may be only a fragment of its pathway.

- Propionyl-CoA + ATP + H2CO3 → D-methylmalonyl-CoA + ADP + Phosphate + H+ in the cytosol. Propanoyl-CoA:carbon-dioxide ligase (ADP-forming) (EC 6.4.1.3), encoded by QRT49754.1.
- L-Isoleucine + 2-Oxoglutarate ⇌ 3MOP + L-Glutamate in the cytosol. L-Isoleucine:2-oxoglutarate aminotransferase (EC 2.6.1.42), encoded by QRT49583.1.
- L-Valine + 2-Oxoglutarate ⇌ L-Glutamate + 3-Methyl-2-oxobutanoate in the cytosol. L-Valine:2-oxoglutarate aminotransferase (EC 2.6.1.42, 2.6.1.6), encoded by QRT49583.1.
- 2-Oxoglutarate + L-Leucine ⇌ 4MOP + L-Glutamate in the cytosol. L-Leucine:2-oxoglutarate aminotransferase (EC 2.6.1.42, 2.6.1.6, 2.6.1.67), encoded by QRT49583.1.
- Acetyl-CoA + Propionyl-CoA ⇌ 2-Methylacetoacetyl-CoA + CoA in the cytosol. acetyl-CoA:propanoyl-CoA 2-C-acetyltransferase (EC 2.3.1.16, 2.3.1.9), encoded by QRT49417.1 or QRT49414.1.

Genes: QRT49754.1, QRT49583.1, QRT49417.1, QRT49414.1